One subsystem of 152 (SBRG/bigg_models), a genome-scale metabolic model of an organism or community that the file does not name: 246 reactions and 24 genes (part 1 of 2).

1. Acyl-(acyl carrier protein):phosphate acyltransferase (C12:0)
   Dodecanoyl-ACP (n-C12:0ACP) + Phosphate + H+ -> Dodecanoly-phosphate (n-C12:0) + acyl carrier protein  (cytosol)
   Genes: acpP and EKO11_2744

2. Acyl-phosphate:glycerol-3-phosphate acyltransferase (C12:0)
   Glycerol 3-phosphate + Dodecanoly-phosphate (n-C12:0) -> Phosphate + 1-dodecanoyl-sn-glycerol 3-phosphate + H+  (cytosol)
   Genes: EKO11_0659

3. 1-tetradecanoyl-sn-glycerol 3-phosphate O-acyltransferase (n-C12:0), EC 2.3.1.51
   Dodecanoyl-ACP (n-C12:0ACP) + 1-dodecanoyl-sn-glycerol 3-phosphate -> acyl carrier protein + 1,2-didodecanoyl-sn-glycerol 3-phosphate  (cytosol)
   Genes: EKO11_0698

4. CDP-diacylglycerol synthetase (n-C12:0), EC 2.7.7.41
   H+ + CTP + 1,2-didodecanoyl-sn-glycerol 3-phosphate -> Diphosphate + CDP-1,2-didodecanoylglycerol  (cytosol)
   Genes: EKO11_3743

5. CDP-Diacylglycerol pyrophostatase (n-C12:0), EC 3.6.1.26
   CDP-1,2-didodecanoylglycerol + H2O -> CMP + 1,2-didodecanoyl-sn-glycerol 3-phosphate + 2 H+  (cytosol)
   Genes: EKO11_4397

6. Phosphatidate phosphatase (n-C12:0)
   H2O + 1,2-didodecanoyl-sn-glycerol 3-phosphate -> Phosphate + 1,2-Diacyl-sn-glycerol (didodecanoyl, n-C12:0)  (cytosol)
   Genes: EKO11_2573

7. Diacylglycerol kinase (n-C12:0)
   1,2-Diacyl-sn-glycerol (didodecanoyl, n-C12:0) + ATP -> H+ + 1,2-didodecanoyl-sn-glycerol 3-phosphate + ADP  (cytosol)
   Genes: EKO11_4278

8. Phosphatidylglycerol synthase (n-C12:0), EC 2.7.8.5
   Glycerol 3-phosphate + CDP-1,2-didodecanoylglycerol -> CMP + H+ + Phosphatidylglycerophosphate (didodecanoyl, n-C12:0)  (cytosol)
   Genes: EKO11_1862

9. Phosphatidylglycerol phosphate phosphatase (n-C14:0), EC 3.1.3.27
   Phosphatidylglycerophosphate (didodecanoyl, n-C12:0) + H2O -> Phosphate + Phosphatidylglycerol (didodecanoyl, n-C12:0)  (cytosol)
   Genes: EKO11_2573 or EKO11_3431

10. Lysophospholipase L2 (acyltransferase, 2-acyl-glycerophosphoethanolamine, n-C12:0)
   2-Acyl-sn-glycero-3-phosphoethanolamine (n-C12:0) + Phosphatidylglycerol (didodecanoyl, n-C12:0) -> acyl phosphatidylglycerol (n-C12:0) + sn-Glycero-3-phosphoethanolamine  (cytosol)
   Genes: EKO11_4532

11. Glycerophosphodiester phosphodiesterase (Glycerophosphoethanolamine), EC 3.1.4.2, 3.1.4.46
   H2O + sn-Glycero-3-phosphoethanolamine -> Glycerol 3-phosphate + Ethanolamine + H+  (cytosol)
   Genes: EKO11_0294

12. Acyl-phosphate:glycerol-3-phosphate acyltransferase (C14:0)
   Glycerol 3-phosphate + Tetradecanoyl-phosphate (n-C14:0) -> 1-tetradecanoyl-sn-glycerol 3-phosphate + H+ + Phosphate  (cytosol)
   Genes: EKO11_0659

13. 1-tetradecanoyl-sn-glycerol 3-phosphate O-acyltransferase (n-C14:0), EC 2.3.1.51
   Myristoyl-ACP (n-C14:0ACP) + 1-tetradecanoyl-sn-glycerol 3-phosphate -> acyl carrier protein + 1,2-ditetradecanoyl-sn-glycerol 3-phosphate  (cytosol)
   Genes: EKO11_0698

14. CDP-diacylglycerol synthetase (n-C14:0), EC 2.7.7.41
   H+ + CTP + 1,2-ditetradecanoyl-sn-glycerol 3-phosphate -> Diphosphate + CDP-1,2-ditetradecanoylglycerol  (cytosol)
   Genes: EKO11_3743

15. CDP-Diacylglycerol pyrophostatase (n-C14:0), EC 3.6.1.26
   CDP-1,2-ditetradecanoylglycerol + H2O -> CMP + 2 H+ + 1,2-ditetradecanoyl-sn-glycerol 3-phosphate  (cytosol)
   Genes: EKO11_4397

16. Phosphatidate phosphatase (n-C14:0)
   1,2-ditetradecanoyl-sn-glycerol 3-phosphate + H2O -> Phosphate + 1,2-Diacyl-sn-glycerol (ditetradecanoyl, n-C14:0)  (cytosol)
   Genes: EKO11_2573

17. Diacylglycerol kinase (n-C14:0)
   1,2-Diacyl-sn-glycerol (ditetradecanoyl, n-C14:0) + ATP -> H+ + 1,2-ditetradecanoyl-sn-glycerol 3-phosphate + ADP  (cytosol)
   Genes: EKO11_4278

18. Phosphatidylglycerol synthase (n-C14:0)
   Glycerol 3-phosphate + CDP-1,2-ditetradecanoylglycerol -> Phosphatidylglycerophosphate (ditetradecanoyl, n-C14:0) + CMP + H+  (cytosol)
   Genes: EKO11_1862

19. Phosphatidylglycerol phosphate phosphatase (n-C14:0)
   Phosphatidylglycerophosphate (ditetradecanoyl, n-C14:0) + H2O -> Phosphate + Phosphatidylglycerol (ditetradecanoyl, n-C14:0)  (cytosol)
   Genes: EKO11_2573 or EKO11_3431

20. Lysophospholipase L2 (acyltransferase, 2-acyl-glycerophosphoethanolamine, n-C14:0)
   Phosphatidylglycerol (ditetradecanoyl, n-C14:0) + 2-Acyl-sn-glycero-3-phosphoethanolamine (n-C14:0) -> sn-Glycero-3-phosphoethanolamine + acyl phosphatidylglycerol (n-C14:0)  (cytosol)
   Genes: EKO11_4532

21. Lysophospholipase L2 (acyltransferase, 2-acyl-glycerophosphoglycerol, n-C14:0)
   Phosphatidylglycerol (ditetradecanoyl, n-C14:0) + 2-Acyl-sn-glycero-3-phosphoglycerol (n-C14:0) -> Glycerophosphoglycerol + acyl phosphatidylglycerol (n-C14:0)  (cytosol)
   Genes: EKO11_4532

22. Glycerophosphodiester phosphodiesterase (Glycerophosphoglycerol), EC 3.1.4.46
   H2O + Glycerophosphoglycerol -> Glycerol 3-phosphate + Glycerol + H+  (cytosol)
   Genes: EKO11_0294

23. Acyl-phosphate:glycerol-3-phosphate acyltransferase (C14:1)
   Glycerol 3-phosphate + Tetradecanoyl-phosphate (n-C14:1) -> H+ + Phosphate + 1-tetradec-7-enoyl-sn-glycerol 3-phosphate  (cytosol)
   Genes: EKO11_0659

24. 1-tetradec-7-enoyl-sn-glycerol 3-phosphate O-acyltransferase (n-C14:1), EC 2.3.1.51
   cis-tetradec-7-enoyl-[acyl-carrier protein] (n-C14:1) + 1-tetradec-7-enoyl-sn-glycerol 3-phosphate -> acyl carrier protein + 1,2-ditetradec-7-enoyl-sn-glycerol 3-phosphate  (cytosol)
   Genes: EKO11_0698

25. CDP-diacylglycerol synthetase (n-C14:1), EC 2.7.7.41
   1,2-ditetradec-7-enoyl-sn-glycerol 3-phosphate + H+ + CTP -> Diphosphate + CDP-1,2-ditetradec-7-enoylglycerol  (cytosol)
   Genes: EKO11_3743

26. CDP-Diacylglycerol pyrophostatase (n-C14:1), EC 3.6.1.26
   H2O + CDP-1,2-ditetradec-7-enoylglycerol -> CMP + 2 H+ + 1,2-ditetradec-7-enoyl-sn-glycerol 3-phosphate  (cytosol)
   Genes: EKO11_4397

27. Phosphatidate phosphatase (n-C14:1)
   H2O + 1,2-ditetradec-7-enoyl-sn-glycerol 3-phosphate -> Phosphate + 1,2-Diacyl-sn-glycerol (ditetradec-7-enoyl, n-C14:1)  (cytosol)
   Genes: EKO11_2573

28. Diacylglycerol kinase (n-C14:1)
   1,2-Diacyl-sn-glycerol (ditetradec-7-enoyl, n-C14:1) + ATP -> H+ + ADP + 1,2-ditetradec-7-enoyl-sn-glycerol 3-phosphate  (cytosol)
   Genes: EKO11_4278

29. Phosphatidylglycerol synthase (n-C14:1)
   Glycerol 3-phosphate + CDP-1,2-ditetradec-7-enoylglycerol -> Phosphatidylglycerophosphate (ditetradec-7-enoyl, n-C14:1) + CMP + H+  (cytosol)
   Genes: EKO11_1862

30. Phosphatidylglycerol phosphate phosphatase (n-C14:1)
   H2O + Phosphatidylglycerophosphate (ditetradec-7-enoyl, n-C14:1) -> Phosphate + Phosphatidylglycerol (ditetradec-7-enoyl, n-C14:1)  (cytosol)
   Genes: EKO11_2573 or EKO11_3431

31. Lysophospholipase L2 (acyltransferase, 2-acyl-glycerophosphoethanolamine, n-C14:1)
   2-Acyl-sn-glycero-3-phosphoethanolamine (n-C14:1) + Phosphatidylglycerol (ditetradec-7-enoyl, n-C14:1) -> acyl phosphatidylglycerol (n-C14:1) + sn-Glycero-3-phosphoethanolamine  (cytosol)
   Genes: EKO11_4532

32. Lysophospholipase L2 (acyltransferase, 2-acyl-glycerophosphoglycerol, n-C14:1)
   2-Acyl-sn-glycero-3-phosphoglycerol (n-C14:1) + Phosphatidylglycerol (ditetradec-7-enoyl, n-C14:1) -> Glycerophosphoglycerol + acyl phosphatidylglycerol (n-C14:1)  (cytosol)
   Genes: EKO11_4532

33. Phosphatidylserine syntase (n-C14:1)
   L-Serine + CDP-1,2-ditetradec-7-enoylglycerol -> H+ + phosphatidylserine (ditetradec-7-enoyl, n-C14:1) + CMP  (cytosol)
   Genes: EKO11_1148

34. Phosphatidylserine decarboxylase (n-C14:1)
   H+ + phosphatidylserine (ditetradec-7-enoyl, n-C14:1) -> phosphatidylethanolamine (ditetradec-7-enoyl, n-C14:1) + CO2  (cytosol)
   Genes: EKO11_4149

35. Acyl-phosphate:glycerol-3-phosphate acyltransferase (C16:0)
   Hexadecanoyl-phosphate (n-C16:0) + Glycerol 3-phosphate -> H+ + Phosphate + 1-hexadecanoyl-sn-glycerol 3-phosphate  (cytosol)
   Genes: EKO11_0659

36. 1-hexadecanoyl-sn-glycerol 3-phosphate O-acyltransferase (n-C16:0), EC 2.3.1.51
   Palmitoyl-ACP (n-C16:0ACP) + 1-hexadecanoyl-sn-glycerol 3-phosphate -> 1,2-dihexadecanoyl-sn-glycerol 3-phosphate + acyl carrier protein  (cytosol)
   Genes: EKO11_0698

37. CDP-diacylglycerol synthetase (n-C16:0), EC 2.7.7.41
   1,2-dihexadecanoyl-sn-glycerol 3-phosphate + H+ + CTP -> Diphosphate + CDP-1,2-dihexadecanoylglycerol  (cytosol)
   Genes: EKO11_3743

38. CDP-Diacylglycerol pyrophostatase (n-C16:0), EC 3.6.1.26
   CDP-1,2-dihexadecanoylglycerol + H2O -> 1,2-dihexadecanoyl-sn-glycerol 3-phosphate + 2 H+ + CMP  (cytosol)
   Genes: EKO11_4397

39. Phosphatidate phosphatase (n-C16:0), EC 3.1.3.4
   1,2-dihexadecanoyl-sn-glycerol 3-phosphate + H2O -> 1,2-Diacyl-sn-glycerol (dihexadecanoyl, n-C16:0) + Phosphate  (cytosol)
   Genes: EKO11_2573

40. Diacylglycerol kinase (n-C16:0), EC 2.7.1.107
   1,2-Diacyl-sn-glycerol (dihexadecanoyl, n-C16:0) + ATP -> 1,2-dihexadecanoyl-sn-glycerol 3-phosphate + H+ + ADP  (cytosol)
   Genes: EKO11_4278

41. Phosphatidylglycerol synthase (n-C16:0), EC 2.7.8.5
   Glycerol 3-phosphate + CDP-1,2-dihexadecanoylglycerol -> Phosphatidylglycerophosphate (dihexadecanoyl, n-C16:0) + CMP + H+  (cytosol)
   Genes: EKO11_1862

42. Phosphatidylglycerol phosphate phosphatase (n-C16:0), EC 3.1.3.27
   Phosphatidylglycerophosphate (dihexadecanoyl, n-C16:0) + H2O -> Phosphate + Phosphatidylglycerol (dihexadecanoyl, n-C16:0)  (cytosol)
   Genes: EKO11_3431 or EKO11_2573

43. Lysophospholipase L2 (acyltransferase, 2-acyl-glycerophosphoethanolamine, n-C16:0)
   2-Acyl-sn-glycero-3-phosphoethanolamine (n-C16:0) + Phosphatidylglycerol (dihexadecanoyl, n-C16:0) -> sn-Glycero-3-phosphoethanolamine + acyl phosphatidylglycerol (n-C16:0)  (cytosol)
   Genes: EKO11_4532

44. Lysophospholipase L2 (acyltransferase, 2-acyl-glycerophosphoglycerol, n-C16:0)
   2-Acyl-sn-glycero-3-phosphoglycerol (n-C16:0) + Phosphatidylglycerol (dihexadecanoyl, n-C16:0) -> acyl phosphatidylglycerol (n-C16:0) + Glycerophosphoglycerol  (cytosol)
   Genes: EKO11_4532

45. Phosphatidylserine syntase (n-C16:0), EC 2.7.8.8
   CDP-1,2-dihexadecanoylglycerol + L-Serine -> CMP + H+ + phosphatidylserine (dihexadecanoyl, n-C16:0)  (cytosol)
   Genes: EKO11_1148

46. Phosphatidylserine decarboxylase (n-C16:0), EC 4.1.1.65
   H+ + phosphatidylserine (dihexadecanoyl, n-C16:0) -> phosphatidylethanolamine (dihexadecanoyl, n-C16:0) + CO2  (cytosol)
   Genes: EKO11_4149

47. Acyl-phosphate:glycerol-3-phosphate acyltransferase (C16:1)
   Glycerol 3-phosphate + Hexadecanoyl-phosphate (n-C16:1) -> 1-hexadec-9-enoyl-sn-glycerol 3-phosphate + H+ + Phosphate  (cytosol)
   Genes: EKO11_0659

48. 1-hexadec-7-enoyl-sn-glycerol 3-phosphate O-acyltransferase (n-C16:1), EC 2.3.1.51
   1-hexadec-9-enoyl-sn-glycerol 3-phosphate + cis-hexadec-9-enoyl-[acyl-carrier protein] (n-C16:1) -> 1,2-dihexadec-9-enoyl-sn-glycerol 3-phosphate + acyl carrier protein  (cytosol)
   Genes: EKO11_0698

49. CDP-diacylglycerol synthetase (n-C16:1), EC 2.7.7.41
   H+ + CTP + 1,2-dihexadec-9-enoyl-sn-glycerol 3-phosphate -> Diphosphate + CDP-1,2-dihexadec-9-enoylglycerol  (cytosol)
   Genes: EKO11_3743

50. CDP-Diacylglycerol pyrophostatase (n-C16:1), EC 3.6.1.26
   CDP-1,2-dihexadec-9-enoylglycerol + H2O -> CMP + 2 H+ + 1,2-dihexadec-9-enoyl-sn-glycerol 3-phosphate  (cytosol)
   Genes: EKO11_4397

51. Phosphatidate phosphatase (n-C16:1)
   H2O + 1,2-dihexadec-9-enoyl-sn-glycerol 3-phosphate -> Phosphate + 1,2-Diacyl-sn-glycerol (dihexadec-9-enoyl, n-C16:1)  (cytosol)
   Genes: EKO11_2573

52. Diacylglycerol kinase (n-C16:1)
   1,2-Diacyl-sn-glycerol (dihexadec-9-enoyl, n-C16:1) + ATP -> H+ + ADP + 1,2-dihexadec-9-enoyl-sn-glycerol 3-phosphate  (cytosol)
   Genes: EKO11_4278

53. Phosphatidylglycerol synthase (n-C16:1), EC 2.7.8.5
   Glycerol 3-phosphate + CDP-1,2-dihexadec-9-enoylglycerol -> CMP + H+ + Phosphatidylglycerophosphate (dihexadec-9-enoyl, n-C16:1)  (cytosol)
   Genes: EKO11_1862

54. Phosphatidylglycerol phosphate phosphatase (n-C16:1), EC 3.1.3.27
   H2O + Phosphatidylglycerophosphate (dihexadec-9-enoyl, n-C16:1) -> Phosphate + Phosphatidylglycerol (dihexadec-9-enoyl, n-C16:1)  (cytosol)
   Genes: EKO11_2573 or EKO11_3431

55. Cyclopropane fatty acid synthase (Phosphatidylglycerol, n-C16:0), EC 2.1.1.79
   Phosphatidylglycerol (dihexadec-9-enoyl, n-C16:1) + 2 S-Adenosyl-L-methionine -> 2 H+ + cyclopropane phosphatidylglycerol (dihexadec-9,10-cyclo-anoyl, n-C16:0 cyclo) + 2 S-Adenosyl-L-homocysteine  (cytosol)
   Genes: EKO11_2112

56. Lysophospholipase L2 (acyltransferase, 2-acyl-glycerophosphoethanolamine, n-C16:1)
   Phosphatidylglycerol (dihexadec-9-enoyl, n-C16:1) + 2-Acyl-sn-glycero-3-phosphoethanolamine (n-C16:1) -> acyl phosphatidylglycerol (n-C16:1) + sn-Glycero-3-phosphoethanolamine  (cytosol)
   Genes: EKO11_4532

57. Lysophospholipase L2 (acyltransferase, 2-acyl-glycerophosphoglycerol, n-C16:1)
   Phosphatidylglycerol (dihexadec-9-enoyl, n-C16:1) + 2-Acyl-sn-glycero-3-phosphoglycerol (n-C16:1) -> acyl phosphatidylglycerol (n-C16:1) + Glycerophosphoglycerol  (cytosol)
   Genes: EKO11_4532

58. Phosphatidylserine syntase (n-C16:1), EC 2.7.8.8
   CDP-1,2-dihexadec-9-enoylglycerol + L-Serine -> phosphatidylserine (dihexadec-9-enoyl, n-C16:1) + CMP + H+  (cytosol)
   Genes: EKO11_1148

59. Phosphatidylserine decarboxylase (n-C16:1), EC 4.1.1.65
   H+ + phosphatidylserine (dihexadec-9-enoyl, n-C16:1) -> phosphatidylethanolamine (dihexadec-9enoyl, n-C16:1) + CO2  (cytosol)
   Genes: EKO11_4149

60. Cyclopropane fatty acid synthase (Phosphatidylethanolamine, n-C16:0), EC 2.1.1.79
   2 S-Adenosyl-L-methionine + phosphatidylethanolamine (dihexadec-9enoyl, n-C16:1) -> 2 H+ + cyclopropane phosphatidylethanolamine (dihexadec-9,10-cyclo-anoyl, n-C16:0 cyclo) + 2 S-Adenosyl-L-homocysteine  (cytosol)
   Genes: EKO11_2112

61. Acyl-phosphate:glycerol-3-phosphate acyltransferase (C18:0)
   Glycerol 3-phosphate + Octadecanoyl-phosphate (n-C18:0) -> H+ + Phosphate + 1-octadecanoyl-sn-glycerol 3-phosphate  (cytosol)
   Genes: EKO11_0659

62. 1-octadecanoyl-sn-glycerol 3-phosphate O-acyltransferase (n-C18:0), EC 2.3.1.51
   1-octadecanoyl-sn-glycerol 3-phosphate + Octadecanoyl-ACP (n-C18:0ACP) -> acyl carrier protein + 1,2-dioctadecanoyl-sn-glycerol 3-phosphate  (cytosol)
   Genes: EKO11_0698

63. CDP-diacylglycerol synthetase (n-C18:0), EC 2.7.7.41
   H+ + 1,2-dioctadecanoyl-sn-glycerol 3-phosphate + CTP -> Diphosphate + CDP-1,2-dioctadecanoylglycerol  (cytosol)
   Genes: EKO11_3743

64. CDP-Diacylglycerol pyrophostatase (n-C18:0), EC 3.6.1.26
   H2O + CDP-1,2-dioctadecanoylglycerol -> 1,2-dioctadecanoyl-sn-glycerol 3-phosphate + CMP + 2 H+  (cytosol)
   Genes: EKO11_4397

65. Phosphatidate phosphatase (n-C18:0)
   1,2-dioctadecanoyl-sn-glycerol 3-phosphate + H2O -> Phosphate + 1,2-Diacyl-sn-glycerol (dioctadecanoyl, n-C18:0)  (cytosol)
   Genes: EKO11_2573

66. Diacylglycerol kinase (n-C18:0)
   ATP + 1,2-Diacyl-sn-glycerol (dioctadecanoyl, n-C18:0) -> H+ + ADP + 1,2-dioctadecanoyl-sn-glycerol 3-phosphate  (cytosol)
   Genes: EKO11_4278

67. Phosphatidylglycerol synthase (n-C18:0), EC 2.7.8.5
   Glycerol 3-phosphate + CDP-1,2-dioctadecanoylglycerol -> CMP + H+ + Phosphatidylglycerophosphate (dioctadecanoyl, n-C18:0)  (cytosol)
   Genes: EKO11_1862

68. Phosphatidylglycerol phosphate phosphatase (n-C18:0), EC 3.1.3.27
   H2O + Phosphatidylglycerophosphate (dioctadecanoyl, n-C18:0) -> Phosphatidylglycerol (dioctadecanoyl, n-C18:0) + Phosphate  (cytosol)
   Genes: EKO11_3431 or EKO11_2573

69. Lysophospholipase L2 (acyltransferase, 2-acyl-glycerophosphoethanolamine, n-C18:0)
   Phosphatidylglycerol (dioctadecanoyl, n-C18:0) + 2-Acyl-sn-glycero-3-phosphoethanolamine (n-C18:0) -> sn-Glycero-3-phosphoethanolamine + acyl phosphatidylglycerol (n-C18:0)  (cytosol)
   Genes: EKO11_4532

70. Lysophospholipase L2 (acyltransferase, 2-acyl-glycerophosphoglycerol, n-C18:0)
   2-Acyl-sn-glycero-3-phosphoglycerol (n-C18:0) + Phosphatidylglycerol (dioctadecanoyl, n-C18:0) -> Glycerophosphoglycerol + acyl phosphatidylglycerol (n-C18:0)  (cytosol)
   Genes: EKO11_4532

71. Phosphatidylserine syntase (n-C18:0), EC 2.7.8.8
   CDP-1,2-dioctadecanoylglycerol + L-Serine -> CMP + H+ + phosphatidylserine (dioctadecanoyl, n-C18:0)  (cytosol)
   Genes: EKO11_1148

72. Phosphatidylserine decarboxylase (n-C18:0), EC 4.1.1.65
   H+ + phosphatidylserine (dioctadecanoyl, n-C18:0) -> phosphatidylethanolamine (dioctadecanoyl, n-C18:0) + CO2  (cytosol)
   Genes: EKO11_4149

73. Acyl-phosphate:glycerol-3-phosphate acyltransferase (C18:1)
   Glycerol 3-phosphate + Octadecanoyl-phosphate (n-C18:1) -> H+ + Phosphate + 1-octadec-11-enoyl-sn-glycerol 3-phosphate  (cytosol)
   Genes: EKO11_0659

74. 1-octadec-7-enoyl-sn-glycerol 3-phosphate O-acyltransferase (n-C18:1), EC 2.3.1.51
   cis-octadec-11-enoyl-[acyl-carrier protein] (n-C18:1) + 1-octadec-11-enoyl-sn-glycerol 3-phosphate -> 1,2-dioctadec-11-enoyl-sn-glycerol 3-phosphate + acyl carrier protein  (cytosol)
   Genes: EKO11_0698

75. CDP-diacylglycerol synthetase (n-C18:1), EC 2.7.7.41
   H+ + CTP + 1,2-dioctadec-11-enoyl-sn-glycerol 3-phosphate -> Diphosphate + CDP-1,2-dioctadec-11-enoylglycerol  (cytosol)
   Genes: EKO11_3743

76. CDP-Diacylglycerol pyrophostatase (n-C18:1), EC 3.6.1.26
   CDP-1,2-dioctadec-11-enoylglycerol + H2O -> 1,2-dioctadec-11-enoyl-sn-glycerol 3-phosphate + CMP + 2 H+  (cytosol)
   Genes: EKO11_4397

77. Phosphatidate phosphatase (n-C18:1)
   1,2-dioctadec-11-enoyl-sn-glycerol 3-phosphate + H2O -> Phosphate + 1,2-Diacyl-sn-glycerol (dioctadec-11-enoyl, n-C18:1)  (cytosol)
   Genes: EKO11_2573

78. Diacylglycerol kinase (n-C18:1)
   1,2-Diacyl-sn-glycerol (dioctadec-11-enoyl, n-C18:1) + ATP -> 1,2-dioctadec-11-enoyl-sn-glycerol 3-phosphate + H+ + ADP  (cytosol)
   Genes: EKO11_4278

79. Phosphatidylglycerol synthase (n-C18:1), EC 2.7.8.5
   CDP-1,2-dioctadec-11-enoylglycerol + Glycerol 3-phosphate -> CMP + H+ + Phosphatidylglycerophosphate (dioctadec-11-enoyl, n-C18:1)  (cytosol)
   Genes: EKO11_1862

80. Phosphatidylglycerol phosphate phosphatase (n-C18:1), EC 3.1.3.27
   Phosphatidylglycerophosphate (dioctadec-11-enoyl, n-C18:1) + H2O -> Phosphatidylglycerol (dioctadec-11-enoyl, n-C18:1) + Phosphate  (cytosol)
   Genes: EKO11_2573 or EKO11_3431

81. Cyclopropane fatty acid synthase (Phosphatidylglycerol, n-C18:0), EC 2.1.1.79
   Phosphatidylglycerol (dioctadec-11-enoyl, n-C18:1) + 2 S-Adenosyl-L-methionine -> cyclopropane phosphatidylglycerol (dioctadec-11,12-cyclo-anoyl, n-C18:0 cyclo) + 2 H+ + 2 S-Adenosyl-L-homocysteine  (cytosol)
   Genes: EKO11_2112

82. Lysophospholipase L2 (acyltransferase, 2-acyl-glycerophosphoethanolamine, n-C18:1)
   2-Acyl-sn-glycero-3-phosphoethanolamine (n-C18:1) + Phosphatidylglycerol (dioctadec-11-enoyl, n-C18:1) -> acyl phosphatidylglycerol (n-C18:1) + sn-Glycero-3-phosphoethanolamine  (cytosol)
   Genes: EKO11_4532

83. Lysophospholipase L2 (acyltransferase, 2-acyl-glycerophosphoglycerol, n-C18:1)
   Phosphatidylglycerol (dioctadec-11-enoyl, n-C18:1) + 2-Acyl-sn-glycero-3-phosphoglycerol (n-C18:1) -> acyl phosphatidylglycerol (n-C18:1) + Glycerophosphoglycerol  (cytosol)
   Genes: EKO11_4532

84. Phosphatidylserine syntase (n-C18:1), EC 2.7.8.8
   CDP-1,2-dioctadec-11-enoylglycerol + L-Serine -> H+ + phosphatidylserine (dioctadec-11-enoyl, n-C18:1) + CMP  (cytosol)
   Genes: EKO11_1148

85. Phosphatidylserine decarboxylase (n-C18:1), EC 4.1.1.65
   H+ + phosphatidylserine (dioctadec-11-enoyl, n-C18:1) -> phosphatidylethanolamine (dioctadec-11-enoyl, n-C18:1) + CO2  (cytosol)
   Genes: EKO11_4149

86. Cyclopropane fatty acid synthase (Phosphatidylethanolamine, n-C18:0), EC 2.1.1.79
   phosphatidylethanolamine (dioctadec-11-enoyl, n-C18:1) + 2 S-Adenosyl-L-methionine -> cyclopropane phosphatidylethanolamine (dioctadec-11,12-cyclo-anoyl, n-C18:0 cyclo) + 2 H+ + 2 S-Adenosyl-L-homocysteine  (cytosol)
   Genes: EKO11_2112

87. Glycerol-3-phosphate acyltransferase (C12:0), EC 2.3.1.15
   Dodecanoyl-ACP (n-C12:0ACP) + Glycerol 3-phosphate -> 1-dodecanoyl-sn-glycerol 3-phosphate + acyl carrier protein  (cytosol)
   Genes: acpP and EKO11_4279

88. Glycerol-3-phosphate acyltransferase (C14:0), EC 2.3.1.15
   Myristoyl-ACP (n-C14:0ACP) + Glycerol 3-phosphate -> 1-tetradecanoyl-sn-glycerol 3-phosphate + acyl carrier protein  (cytosol)
   Genes: acpP and EKO11_4279

89. Glycerol-3-phosphate acyltransferase (C14:1), EC 2.3.1.15
   cis-tetradec-7-enoyl-[acyl-carrier protein] (n-C14:1) + Glycerol 3-phosphate -> acyl carrier protein + 1-tetradec-7-enoyl-sn-glycerol 3-phosphate  (cytosol)
   Genes: acpP and EKO11_4279

90. Glycerol-3-phosphate acyltransferase (C16:0), EC 2.3.1.15
   Palmitoyl-ACP (n-C16:0ACP) + Glycerol 3-phosphate -> acyl carrier protein + 1-hexadecanoyl-sn-glycerol 3-phosphate  (cytosol)
   Genes: acpP and EKO11_4279

91. Glycerol-3-phosphate acyltransferase (C16:1), EC 2.3.1.15
   Glycerol 3-phosphate + cis-hexadec-9-enoyl-[acyl-carrier protein] (n-C16:1) -> 1-hexadec-9-enoyl-sn-glycerol 3-phosphate + acyl carrier protein  (cytosol)
   Genes: acpP and EKO11_4279

92. Glycerol-3-phosphate acyltransferase (C18:0), EC 2.3.1.15
   Octadecanoyl-ACP (n-C18:0ACP) + Glycerol 3-phosphate -> acyl carrier protein + 1-octadecanoyl-sn-glycerol 3-phosphate  (cytosol)
   Genes: acpP and EKO11_4279

93. Glycerol-3-phosphate acyltransferase (C18:1), EC 2.3.1.15
   Glycerol 3-phosphate + cis-octadec-11-enoyl-[acyl-carrier protein] (n-C18:1) -> 1-octadec-11-enoyl-sn-glycerol 3-phosphate + acyl carrier protein  (cytosol)
   Genes: acpP and EKO11_4279

94. Phosphatidylserine syntase (n-C14:0)
   CDP-1,2-ditetradecanoylglycerol + L-Serine -> H+ + phosphatidylserine (ditetradecanoyl, n-C14:0) + CMP  (cytosol)
   Genes: EKO11_1148

95. Phosphatidylserine decarboxylase (n-C14:0)
   H+ + phosphatidylserine (ditetradecanoyl, n-C14:0) -> CO2 + phosphatidylethanolamine (ditetradecanoyl, n-C14:0)  (cytosol)
   Genes: EKO11_4149

96. Lysophospholipase L2 (acyltransferase, 2-acyl-glycerophosphoglycerol, n-C12:0)
   2-Acyl-sn-glycero-3-phosphoglycerol (n-C12:0) + Phosphatidylglycerol (didodecanoyl, n-C12:0) -> Glycerophosphoglycerol + acyl phosphatidylglycerol (n-C12:0)  (cytosol)
   Genes: EKO11_4532

97. Phosphatidylserine syntase (n-C12:0), EC 2.7.8.8
   CDP-1,2-didodecanoylglycerol + L-Serine -> phosphatidylserine (didodecanoyl, n-C12:0) + CMP + H+  (cytosol)
   Genes: EKO11_1148

98. Phosphatidylserine decarboxylase (n-C12:0), EC 4.1.1.65
   H+ + phosphatidylserine (didodecanoyl, n-C12:0) -> CO2 + phosphatidylethanolamine (didodecanoyl, n-C12:0)  (cytosol)
   Genes: EKO11_4149

99. Acylphosphatase (C12:0)
   H2O + Dodecanoly-phosphate (n-C12:0) -> Phosphate + Dodecanoate (n-C12:0) + 2 H+  (cytosol)
   Genes: EKO11_2862

100. 2-acyl-glycerophospho-ethanolamine acyltransferase (n-C12:0)
   2-Acyl-sn-glycero-3-phosphoethanolamine (n-C12:0) + Dodecanoate (n-C12:0) + ATP -> Diphosphate + AMP + phosphatidylethanolamine (didodecanoyl, n-C12:0)  (cytosol)
   Genes: EKO11_0904

101. 2-acyl-glycerophospho-glycerol acyltransferase (n-C12:0)
   Dodecanoate (n-C12:0) + 2-Acyl-sn-glycero-3-phosphoglycerol (n-C12:0) + ATP -> Phosphatidylglycerol (didodecanoyl, n-C12:0) + Diphosphate + AMP  (cytosol)
   Genes: EKO11_0904

102. Acyl-(acyl carrier protein):phosphate acyltransferase (C14:0)
   Myristoyl-ACP (n-C14:0ACP) + H+ + Phosphate -> Tetradecanoyl-phosphate (n-C14:0) + acyl carrier protein  (cytosol)
   Genes: acpP and EKO11_2744

103. Acylphosphatase (C14:0)
   H2O + Tetradecanoyl-phosphate (n-C14:0) -> 2 H+ + tetradecanoate (n-C14:0) + Phosphate  (cytosol)
   Genes: EKO11_2862

104. 2-acyl-glycerophospho-ethanolamine acyltransferase (n-C14:0)
   2-Acyl-sn-glycero-3-phosphoethanolamine (n-C14:0) + ATP + tetradecanoate (n-C14:0) -> Diphosphate + AMP + phosphatidylethanolamine (ditetradecanoyl, n-C14:0)  (cytosol)
   Genes: EKO11_0904

105. 2-acyl-glycerophospho-glycerol acyltransferase (n-C14:0)
   tetradecanoate (n-C14:0) + 2-Acyl-sn-glycero-3-phosphoglycerol (n-C14:0) + ATP -> Diphosphate + AMP + Phosphatidylglycerol (ditetradecanoyl, n-C14:0)  (cytosol)
   Genes: EKO11_0904

106. Acyl-(acyl carrier protein):phosphate acyltransferase (C14:1)
   cis-tetradec-7-enoyl-[acyl-carrier protein] (n-C14:1) + H+ + Phosphate -> Tetradecanoyl-phosphate (n-C14:1) + acyl carrier protein  (cytosol)
   Genes: acpP and EKO11_2744

107. Acylphosphatase (C14:1)
   Tetradecanoyl-phosphate (n-C14:1) + H2O -> tetradecenoate (n-C14:1) + 2 H+ + Phosphate  (cytosol)
   Genes: EKO11_2862

108. 2-acyl-glycerophospho-ethanolamine acyltransferase (n-C14:1)
   tetradecenoate (n-C14:1) + 2-Acyl-sn-glycero-3-phosphoethanolamine (n-C14:1) + ATP -> Diphosphate + AMP + phosphatidylethanolamine (ditetradec-7-enoyl, n-C14:1)  (cytosol)
   Genes: EKO11_0904

109. 2-acyl-glycerophospho-glycerol acyltransferase (n-C14:1)
   ATP + tetradecenoate (n-C14:1) + 2-Acyl-sn-glycero-3-phosphoglycerol (n-C14:1) -> Diphosphate + AMP + Phosphatidylglycerol (ditetradec-7-enoyl, n-C14:1)  (cytosol)
   Genes: EKO11_0904

110. Acyl-(acyl carrier protein):phosphate acyltransferase (C16:0)
   Palmitoyl-ACP (n-C16:0ACP) + H+ + Phosphate -> Hexadecanoyl-phosphate (n-C16:0) + acyl carrier protein  (cytosol)
   Genes: acpP and EKO11_2744

111. Acylphosphatase (C16:0)
   Hexadecanoyl-phosphate (n-C16:0) + H2O -> 2 H+ + Phosphate + Hexadecanoate (n-C16:0)  (cytosol)
   Genes: EKO11_2862

112. 2-acyl-glycerophospho-ethanolamine acyltransferase (n-C16:0), EC 2.3.1.40
   ATP + Hexadecanoate (n-C16:0) + 2-Acyl-sn-glycero-3-phosphoethanolamine (n-C16:0) -> Diphosphate + AMP + phosphatidylethanolamine (dihexadecanoyl, n-C16:0)  (cytosol)
   Genes: EKO11_0904

113. 2-acyl-glycerophospho-glycerol acyltransferase (n-C16:0)
   2-Acyl-sn-glycero-3-phosphoglycerol (n-C16:0) + ATP + Hexadecanoate (n-C16:0) -> Phosphatidylglycerol (dihexadecanoyl, n-C16:0) + Diphosphate + AMP  (cytosol)
   Genes: EKO11_0904

114. Acyl-(acyl carrier protein):phosphate acyltransferase (C16:1)
   cis-hexadec-9-enoyl-[acyl-carrier protein] (n-C16:1) + H+ + Phosphate -> Hexadecanoyl-phosphate (n-C16:1) + acyl carrier protein  (cytosol)
   Genes: acpP and EKO11_2744

115. Acylphosphatase (C16:1)
   Hexadecanoyl-phosphate (n-C16:1) + H2O -> Hexadecenoate (n-C16:1) + 2 H+ + Phosphate  (cytosol)
   Genes: EKO11_2862

116. 2-acyl-glycerophospho-ethanolamine acyltransferase (n-C16:1)
   ATP + Hexadecenoate (n-C16:1) + 2-Acyl-sn-glycero-3-phosphoethanolamine (n-C16:1) -> Diphosphate + AMP + phosphatidylethanolamine (dihexadec-9enoyl, n-C16:1)  (cytosol)
   Genes: EKO11_0904

117. 2-acyl-glycerophospho-glycerol acyltransferase (n-C16:1)
   Hexadecenoate (n-C16:1) + ATP + 2-Acyl-sn-glycero-3-phosphoglycerol (n-C16:1) -> Phosphatidylglycerol (dihexadec-9-enoyl, n-C16:1) + Diphosphate + AMP  (cytosol)
   Genes: EKO11_0904

118. Acyl-(acyl carrier protein):phosphate acyltransferase (C18:0)
   Octadecanoyl-ACP (n-C18:0ACP) + H+ + Phosphate -> Octadecanoyl-phosphate (n-C18:0) + acyl carrier protein  (cytosol)
   Genes: acpP and EKO11_2744

119. Acylphosphatase (C18:0)
   Octadecanoyl-phosphate (n-C18:0) + H2O -> 2 H+ + Phosphate + octadecanoate (n-C18:0)  (cytosol)
   Genes: EKO11_2862

120. 2-acyl-glycerophospho-ethanolamine acyltransferase (n-C18:0), EC 2.3.1.40
   ATP + 2-Acyl-sn-glycero-3-phosphoethanolamine (n-C18:0) + octadecanoate (n-C18:0) -> Diphosphate + AMP + phosphatidylethanolamine (dioctadecanoyl, n-C18:0)  (cytosol)
   Genes: EKO11_0904

121. 2-acyl-glycerophospho-glycerol acyltransferase (n-C18:0)
   ATP + octadecanoate (n-C18:0) + 2-Acyl-sn-glycero-3-phosphoglycerol (n-C18:0) -> Diphosphate + Phosphatidylglycerol (dioctadecanoyl, n-C18:0) + AMP  (cytosol)
   Genes: EKO11_0904

122. Acyl-(acyl carrier protein):phosphate acyltransferase (C18:1)
   Phosphate + H+ + cis-octadec-11-enoyl-[acyl-carrier protein] (n-C18:1) -> Octadecanoyl-phosphate (n-C18:1) + acyl carrier protein  (cytosol)
   Genes: acpP and EKO11_2744

123. Acylphosphatase (C18:1)
   Octadecanoyl-phosphate (n-C18:1) + H2O -> octadecenoate (n-C18:1) + 2 H+ + Phosphate  (cytosol)
   Genes: EKO11_2862

124. 2-acyl-glycerophospho-ethanolamine acyltransferase (n-C18:1)
   2-Acyl-sn-glycero-3-phosphoethanolamine (n-C18:1) + octadecenoate (n-C18:1) + ATP -> Diphosphate + AMP + phosphatidylethanolamine (dioctadec-11-enoyl, n-C18:1)  (cytosol)
   Genes: EKO11_0904

Subsystem: Glycerophospholipid Metabolism